One subsystem of AGORA2 Helicobacter pylori GAMchJs117Ai, a genome-scale metabolic model of Helicobacter pylori GAMchJs117Ai, version 2.01: 8 reactions and 12 genes.
Reactions are grouped by the subsystem they have in other AGORA2 strains.

- ATP + H+ + Isobutyrate, 2-Methylpropanoate <=> 2-Methylpropanoyl phosphate + ADP in the cytoplasm. ATP:branched-chain-fatty-acid 1-phosphotransferase, encoded by WP_001975690.1.
- H2O + (S)-methylmalonyl-CoA(5-) <=> Methylmalonate + CoA + H+ in the cytoplasm. (S)-Methylmalonyl-CoA hydrolase, encoded by HMPREF1433_RS04670.
- CoA + 3-oxopropanoate + NADP+ <=> H+ + Malonyl-CoA + NADPH in the cytoplasm. 3-Oxopropanoate:NADP+ oxidoreductase (decarboxylating, CoA-acetylating), encoded by WP_001975525.1 or HMPREF1433_RS05200.
- Malonyl-CoA + Pyruvate <=> Acetyl-CoA + Oxaloacetate in the cytoplasm. Malonyl CoA pyruvate carboxytransferase, encoded by WP_001975990.1 or HMPREF1433_RS06860.
- (S)-methylmalonyl-CoA(5-) + Pyruvate <=> Oxaloacetate + Propanoyl-CoA in the cytoplasm. S 2 Methyl 3 oxopropanoyl CoA pyruvate carboxyltransferase, encoded by WP_001975990.1 or HMPREF1433_RS06860.
- phosphate + Propanoyl-CoA => CoA + Propanoyl phosphate in the cytoplasm. Phosphate acetyltransferase (EC 2.3.1.8), encoded by WP_025449843.1 or HMPREF1433_RS00285.
- ADP + Propanoyl phosphate <=> ATP + Propionate in the cytoplasm. Propionate kinase (EC 2.7.2.1), encoded by HMPREF1433_RS00290 or WP_025449844.1.
- ATP + CoA + Propionate => ADP + phosphate + Propanoyl-CoA in the cytoplasm. Acetate Coenzyme A Ligase (ADP-Forming) (EC 6.2.1.13), encoded by (WP_001924682.1 or HMPREF1433_RS06660) and unknown gene.

Genes: WP_001924682.1, HMPREF1433_RS06660, WP_001975690.1, WP_001975990.1, HMPREF1433_RS06860, HMPREF1433_RS04670, WP_001975525.1, HMPREF1433_RS05200, HMPREF1433_RS00290, WP_025449844.1, WP_025449843.1, HMPREF1433_RS00285

Subsystem: Propanoate metabolism